De Novo Triacylglycerol Biosynthesis TG(20:0/20:4(8Z,11Z,14Z,17Z)/22:2(13Z,16Z)) (SMP0091547, PW092568)

Organism: Rattus norvegicus
Category: Metabolic

Description:
A triglyceride (TG, triacylglycerol, TAG, or triacylglyceride) is an ester derived from glycerol and three fatty acids. Triglycerides are the main constituents of body fat in humans and other animals, as well as vegetable fat. They are also present in the blood to enable the bidirectional transference of adipose fat and blood glucose from the liver, and are a major component of human skin oils (Wikipedia). De novo biosynthesis of triglycerides is also known as the phosphatidic acid pathway, and it is mainly associated with the liver and adipose tissue. All membrane-localized enzymes are coloured dark green in the image. First, dihydroxyacetone phosphate (or glycerone phosphate) from glycolysis is used by the cytosolic enzyme glycerol-3-phosphate dehydrogenase [NAD(+)] to synthesize sn-glycerol 3-phosphate. Second, the mitochondrial outer membrane enzyme glycerol-3-phosphate acyltransferase esterifies an acyl-group to the sn-1 position of sn-glycerol 3-phosphate to form 1-acyl-sn-glycerol 3-phosphate (lysophosphatidic acid or LPA). The next three steps are localized to the endoplasmic reticulum membrane. The enzyme 1-acyl-sn-glycerol-3-phosphate acyltransferase converts LPA into phosphatidic acid (1,2-diacyl-sn-glycerol 3-phosphate) by esterifying an acyl-group to the sn-2 position of the glycerol backbone. Next, magnesium-dependent phosphatidate phosphatase catalyzes the conversion of phosphatidic acid into diacylglycerol. Last, the enzyme diacylglycerol O-acyltransferase synthesizes triacylglycerol from diacylglycerol and a fatty acyl-CoA.

Proteins:
Glycerol-3-phosphate dehydrogenase [NAD(+)] (Gpd1l, D3ZAP9); Glycerol-3-phosphate acyltransferase 2, mitochondrial (Gpat2, D3ZI76); 1-acylglycerol-3-phosphate O-acyltransferase 1; Lipin 2; Diacylglycerol O-acyltransferase 1 (Dgat1, Q9ERM3)

Metabolites:
Coenzyme A; DG(20:0/20:4(8Z,11Z,14Z,17Z)/0:0); Dihydroxyacetone phosphate; Docosadienoyl-CoA; Eicosanoyl-CoA; Eicosatetraenoyl-CoA; Glycerol 3-phosphate; Hydrogen Ion; LPA(20:0/0:0); NAD; NADH; PA(20:0/20:4(8Z,11Z,14Z,17Z)); Phosphate; TG(20:0/20:4(8Z,11Z,14Z,17Z)/22:2(13Z,16Z)); Water

Steps:
1. NADH + Dihydroxyacetone phosphate + Hydrogen Ion => NAD + Glycerol 3-phosphate; catalyst: Glycerol-3-phosphate dehydrogenase [NAD(+)], cytoplasmic (Gpd1l)
2. Eicosanoyl-CoA + Glycerol 3-phosphate => Coenzyme A + LPA(20:0/0:0); catalyst: Glycerol-3-phosphate acyltransferase 2, mitochondrial (Gpat2)
3. Transport: LPA(20:0/0:0) [Mitochondrial Outer Membrane] => LPA(20:0/0:0) [Endoplasmic Reticulum Membrane]
4. LPA(20:0/0:0) + Eicosatetraenoyl-CoA => Coenzyme A + PA(20:0/20:4(8Z,11Z,14Z,17Z)); catalyst: 1-acylglycerol-3-phosphate O-acyltransferase 1
5. PA(20:0/20:4(8Z,11Z,14Z,17Z)) + Water => DG(20:0/20:4(8Z,11Z,14Z,17Z)/0:0) + Phosphate; catalyst: Lipin 2
6. DG(20:0/20:4(8Z,11Z,14Z,17Z)/0:0) + Docosadienoyl-CoA => Coenzyme A + TG(20:0/20:4(8Z,11Z,14Z,17Z)/22:2(13Z,16Z)); catalyst: Diacylglycerol O-acyltransferase (Dgat1)

Linked pathways:
Glycolysis via Dihydroxyacetone phosphate